A KEGG organism pathway
Organism: Chlamydia suis (Prokaryotes > Bacteria > Chlamydiota > Chlamydia)
Genes are placed on KEGG's reference pathway by orthology. The organism may not use every step.

Reaction sequence 1
1) beta-D-Glucose 6-phosphate => D-Glucono-1,5-lactone 6-phosphate. beta-D-Glucose 6-phosphate + NADP+ <=> D-Glucono-1,5-lactone 6-phosphate + NADPH + H+ (R02736, EC 1.1.1.363, 1.1.1.49). Catalysed by glucose-6-phosphate 1-dehydrogenase: zwf (Chls_495). Alternatively: beta-D-Glucose 6-phosphate + NAD+ <=> D-Glucono-1,5-lactone 6-phosphate + NADH + H+ (R10907, EC 1.1.1.363). Catalysed by glucose-6-phosphate 1-dehydrogenase: zwf.
2) D-Glucono-1,5-lactone 6-phosphate => 6-Phospho-D-gluconate. D-Glucono-1,5-lactone 6-phosphate + H2O <=> 6-Phospho-D-gluconate (R02035, EC 3.1.1.31). Catalysed by 6-phosphogluconolactonase: devB (Chls_496).
3) 6-Phospho-D-gluconate => D-Ribulose 5-phosphate. 6-Phospho-D-gluconate + NADP+ <=> D-Ribulose 5-phosphate + CO2 + NADPH + H+ (R01528, EC 1.1.1.44). Catalysed by 6-phosphogluconate dehydrogenase: gnd (Chls_359). Alternatively: 6-Phospho-D-gluconate + NAD+ <=> D-Ribulose 5-phosphate + CO2 + NADH + H+ (R10221, EC 1.1.1.343). Catalysed by 6-phosphogluconate dehydrogenase: gnd.
4) D-Ribulose 5-phosphate <=> D-Xylulose 5-phosphate (R01529, EC 5.1.3.1). Catalysed by ribulose-phosphate 3-epimerase: araD (Chls_423).
5) From the product of step 3: D-Ribulose 5-phosphate <=> D-Ribose 5-phosphate. D-Ribose 5-phosphate <=> D-Ribulose 5-phosphate (R01056, EC 5.3.1.6). Catalysed by ribose 5-phosphate isomerase A: rpiA (Chls_524).
6) D-Ribose 5-phosphate + D-Xylulose 5-phosphate <=> Sedoheptulose 7-phosphate + D-Glyceraldehyde 3-phosphate. Sedoheptulose 7-phosphate + D-Glyceraldehyde 3-phosphate <=> D-Ribose 5-phosphate + D-Xylulose 5-phosphate (R01641, EC 2.2.1.1). Catalysed by transketolase: tktB (Chls_152).
7) Sedoheptulose 7-phosphate + D-Glyceraldehyde 3-phosphate <=> D-Erythrose 4-phosphate + D-Fructose 6-phosphate (R08575, EC 2.2.1.2). Catalysed by transaldolase: tal (Chls_631).
8) D-Erythrose 4-phosphate + D-Xylulose 5-phosphate <=> D-Fructose 6-phosphate + D-Glyceraldehyde 3-phosphate. D-Fructose 6-phosphate + D-Glyceraldehyde 3-phosphate <=> D-Erythrose 4-phosphate + D-Xylulose 5-phosphate (R01067, EC 2.2.1.1). Catalysed by transketolase: tktB.
9) D-Fructose 6-phosphate <=> alpha-D-Glucose 6-phosphate. alpha-D-Glucose 6-phosphate <=> D-Fructose 6-phosphate (R13199, EC 5.3.1.9). Catalysed by glucose-6-phosphate isomerase: pgi (Chls_706).
10) alpha-D-Glucose 6-phosphate <=> beta-D-Glucose 6-phosphate (R02739, EC 5.3.1.9). Catalysed by glucose-6-phosphate isomerase: pgi.

Reaction sequence 2
1) Glycerone phosphate <=> D-Glyceraldehyde 3-phosphate. D-Glyceraldehyde 3-phosphate <=> Glycerone phosphate (R01015, EC 5.3.1.1). Catalysed by triosephosphate isomerase (TIM): tpiA (Chls_651).
2) D-Glyceraldehyde 3-phosphate <=> 3-Phospho-D-glyceroyl phosphate. D-Glyceraldehyde 3-phosphate + Orthophosphate + NAD+ <=> 3-Phospho-D-glyceroyl phosphate + NADH + H+ (R01061, EC 1.2.1.12). Catalysed by glyceraldehyde 3-phosphate dehydrogenase (phosphorylating): gapA (Chls_850).
3) 3-Phospho-D-glyceroyl phosphate <=> 3-Phospho-D-glycerate. ATP + 3-Phospho-D-glycerate <=> ADP + 3-Phospho-D-glyceroyl phosphate (R01512, EC 2.7.2.3). Catalysed by phosphoglycerate kinase: pgk (Chls_071).
4) 3-Phospho-D-glycerate <=> 2-Phospho-D-glycerate. 2-Phospho-D-glycerate <=> 3-Phospho-D-glycerate (R01518, EC 5.4.2.11). Catalysed by 2,3-bisphosphoglycerate-dependent phosphoglycerate mutase: pgmA (Chls_103).
5) 2-Phospho-D-glycerate <=> Phosphoenolpyruvate. 2-Phospho-D-glycerate <=> Phosphoenolpyruvate + H2O (R00658, EC 4.2.1.11). Catalysed by enolase 1/2/3: eno (Chls_937).
6) Phosphoenolpyruvate => Pyruvate. ATP + Pyruvate <=> ADP + Phosphoenolpyruvate (R00200, EC 2.7.1.40). Catalysed by pyruvate kinase: pykF (Chls_656).

Reaction sequence 3
1) 2-Oxoglutarate + Enzyme N6-(lipoyl)lysine => [Dihydrolipoyllysine-residue succinyltransferase] S-succinyldihydrolipoyllysine. 2-Oxoglutarate + Thiamin diphosphate <=> 3-Carboxy-1-hydroxypropyl-ThPP + CO2 (R00621, EC 1.2.4.2). Catalysed by 2-oxoglutarate dehydrogenase E1 component: sucA (Chls_350). Then: 3-Carboxy-1-hydroxypropyl-ThPP + Enzyme N6-(lipoyl)lysine <=> [Dihydrolipoyllysine-residue succinyltransferase] S-succinyldihydrolipoyllysine + Thiamin diphosphate (R03316, EC 1.2.4.2). Catalysed by 2-oxoglutarate dehydrogenase E1 component: sucA. Alternatively: 2-Oxoglutarate + Enzyme N6-(lipoyl)lysine <=> [Dihydrolipoyllysine-residue succinyltransferase] S-succinyldihydrolipoyllysine + CO2 (R01700, EC 1.2.4.2). Catalysed by 2-oxoglutarate dehydrogenase E1 component: sucA.
2) [Dihydrolipoyllysine-residue succinyltransferase] S-succinyldihydrolipoyllysine => Succinyl-CoA + Enzyme N6-(dihydrolipoyl)lysine. Succinyl-CoA + Enzyme N6-(dihydrolipoyl)lysine <=> CoA + [Dihydrolipoyllysine-residue succinyltransferase] S-succinyldihydrolipoyllysine (R02570, EC 2.3.1.61). Catalysed by 2-oxoglutarate dehydrogenase E2 component (dihydrolipoamide succinyltransferase): sucB (Chls_351), sucB (Chls_731).
3) Enzyme N6-(dihydrolipoyl)lysine => Enzyme N6-(lipoyl)lysine. Enzyme N6-(dihydrolipoyl)lysine + NAD+ <=> Enzyme N6-(lipoyl)lysine + NADH + H+ (R07618, EC 1.8.1.4). Catalysed by dihydrolipoyl dehydrogenase: lpdA (Chls_907).
4) Succinyl-CoA <=> Succinate. ATP + Succinate + CoA <=> ADP + Orthophosphate + Succinyl-CoA (R00405, EC 6.2.1.5). Catalysed by succinyl-CoA synthetase alpha subunit: sucD (Chls_229); succinyl-CoA synthetase beta subunit: sucC (Chls_228).
5) Succinate <=> Fumarate. Quinone + Succinate <=> Hydroquinone + Fumarate (R02164, EC 1.3.5.1). Catalysed by succinate dehydrogenase flavoprotein subunit: sdhA (Chls_943); succinate dehydrogenase iron-sulfur subunit: sdhB (Chls_942); succinate dehydrogenase cytochrome b subunit: succinate_dehydrogenase (Chls_944).
6) Fumarate <=> (S)-Malate. (S)-Malate <=> Fumarate + H2O (R01082, EC 4.2.1.2). Catalysed by fumarate hydratase, class II: Fumarate_hydratase_class_II (Chls_267).
7) (S)-Malate <=> Oxaloacetate. (S)-Malate + NAD+ <=> Oxaloacetate + NADH + H+ (R00342, EC 1.1.1.37). Catalysed by malate dehydrogenase: mdhC (Chls_704).

Reaction sequence 4 (genes listed for only part of it)
1) CO2 + D-Ribulose 1,5-bisphosphate => 3-Phospho-D-glycerate. Reaction R00024. No gene is listed for this step.
2) 3-Phospho-D-glycerate <=> 3-Phospho-D-glyceroyl phosphate. Reaction R01512 (pgk), as in step 3 of reaction sequence 2.
3) 3-Phospho-D-glyceroyl phosphate <=> D-Glyceraldehyde 3-phosphate. Reaction R01061 (gapA), as in step 2 of reaction sequence 2.
4) D-Glyceraldehyde 3-phosphate <=> Glycerone phosphate. Reaction R01015 (tpiA), as in step 1 of reaction sequence 2.
5) D-Glyceraldehyde 3-phosphate + Glycerone phosphate <=> D-Fructose 1,6-bisphosphate. D-Fructose 1,6-bisphosphate <=> Glycerone phosphate + D-Glyceraldehyde 3-phosphate (R01068, EC 4.1.2.13). Catalysed by fructose-bisphosphate aldolase, class I: dhnA (Chls_526).
6) D-Fructose 1,6-bisphosphate => D-Fructose 6-phosphate. Reaction R00762. No gene is listed for this step.
7) D-Fructose 6-phosphate + D-Glyceraldehyde 3-phosphate <=> D-Erythrose 4-phosphate + D-Xylulose 5-phosphate. Reaction R01067 (tktB), as in step 8 of reaction sequence 1.
8) D-Erythrose 4-phosphate + Glycerone phosphate => Sedoheptulose 1,7-bisphosphate. Sedoheptulose 1,7-bisphosphate <=> Glycerone phosphate + D-Erythrose 4-phosphate (R01829, EC 4.1.2.13). Catalysed by fructose-bisphosphate aldolase, class I: dhnA.
9) From the product of step 7: D-Erythrose 4-phosphate + D-Fructose 6-phosphate <=> Sedoheptulose 7-phosphate + D-Glyceraldehyde 3-phosphate. Reaction R08575 (tal), as in step 7 of reaction sequence 1.
10) From the product of step 8: Sedoheptulose 1,7-bisphosphate => Sedoheptulose 7-phosphate. Reaction R01845. No gene is listed for this step.
11) Sedoheptulose 7-phosphate + D-Glyceraldehyde 3-phosphate <=> D-Ribose 5-phosphate + D-Xylulose 5-phosphate. Reaction R01641 (tktB), as in step 6 of reaction sequence 1.
12) D-Ribose 5-phosphate <=> D-Ribulose 5-phosphate. Reaction R01056 (rpiA), as in step 5 of reaction sequence 1.
13) From the product of step 11: D-Xylulose 5-phosphate <=> D-Ribulose 5-phosphate. Reaction R01529 (araD), as in step 4 of reaction sequence 1.
14) D-Ribulose 5-phosphate => D-Ribulose 1,5-bisphosphate. Reaction R01523. No gene is listed for this step.

Further reactions
* Acetyl-CoA => Malonyl-CoA. ATP + Acetyl-CoA + HCO3- <=> ADP + Orthophosphate + Malonyl-CoA (R00742, EC 6.4.1.2). Catalysed by acetyl-CoA carboxylase, biotin carboxylase subunit: accC (Chls_426); acetyl-CoA carboxylase carboxyl transferase subunit alpha: accA (Chls_580); acetyl-CoA carboxylase carboxyl transferase subunit beta: accD (Chls_610); acetyl-CoA carboxylase biotin carboxyl carrier protein: accB (Chls_425).
* D-Fructose 6-phosphate => D-Fructose 1,6-bisphosphate. ATP + D-Fructose 6-phosphate <=> ADP + D-Fructose 1,6-bisphosphate (R00756, EC 2.7.1.11). Catalysed by 6-phosphofructokinase 1: pfkA (Chls_516).
* Glycine => L-Serine. 5,10-Methylenetetrahydrofolate + Glycine + H2O <=> Tetrahydrofolate + L-Serine (R00945, EC 2.1.2.1). Catalysed by glycine hydroxymethyltransferase: glyA (Chls_767).
* Glycine => Ammonia. Glycine + Tetrahydrofolate + NAD+ <=> 5,10-Methylenetetrahydrofolate + Ammonia + CO2 + NADH + H+ (R01221, EC 1.4.1.27). Catalysed by dihydrolipoyl dehydrogenase: lpdA; glycine cleavage system H protein: gcsH (Chls_598).
* 10-Formyltetrahydrofolate => 5,10-Methenyltetrahydrofolate. 5,10-Methenyltetrahydrofolate + H2O <=> 10-Formyltetrahydrofolate + H+ (R01655, EC 3.5.4.9). Catalysed by methylenetetrahydrofolate dehydrogenase (NADP+) / methenyltetrahydrofolate cyclohydrolase: folD (Chls_375).
* 5,10-Methenyltetrahydrofolate => 5,10-Methylenetetrahydrofolate. 5,10-Methylenetetrahydrofolate + NADP+ <=> 5,10-Methenyltetrahydrofolate + NADPH (R01220, EC 1.5.1.5). Catalysed by methylenetetrahydrofolate dehydrogenase (NADP+) / methenyltetrahydrofolate cyclohydrolase: folD.
* Dihydrolipoylprotein => Lipoylprotein. Dihydrolipoylprotein + NAD+ <=> Lipoylprotein + NADH + H+ (R03815, EC 1.8.1.4). Catalysed by dihydrolipoyl dehydrogenase: lpdA.
* D-Ribose 5-phosphate <=> 5-Phospho-alpha-D-ribose 1-diphosphate. ATP + D-Ribose 5-phosphate <=> AMP + 5-Phospho-alpha-D-ribose 1-diphosphate (R01049, EC 2.7.6.1). Catalysed by ribose-phosphate pyrophosphokinase: Ribose-phosphate_pyrophosphokinase (Chls_289).
* Pyruvate => Acetyl-CoA. Pyruvate + CoA + NAD+ <=> Acetyl-CoA + CO2 + NADH + H+ (R00209, EC 1.2.1.104). Catalysed by pyruvate dehydrogenase E1 component subunit alpha: pdhA (Chls_560); pyruvate dehydrogenase E1 component subunit beta: pdhB (Chls_561); dihydrolipoyl dehydrogenase: lpdA; pyruvate dehydrogenase E2 component (dihydrolipoyllysine-residue acetyltransferase): pdhC (Chls_562).
* 2-Oxoglutarate => Succinyl-CoA. 2-Oxoglutarate + CoA + NAD+ <=> Succinyl-CoA + CO2 + NADH + H+ (R08549, EC 1.2.1.105). Catalysed by 2-oxoglutarate dehydrogenase E1 component: sucA; dihydrolipoyl dehydrogenase: lpdA; 2-oxoglutarate dehydrogenase E2 component (dihydrolipoamide succinyltransferase): sucB.
* alpha-D-Glucose 6-phosphate <=> beta-D-Fructose 6-phosphate (R02740, EC 5.3.1.9). Catalysed by glucose-6-phosphate isomerase: pgi.

This pathway is Carbon metabolism - Chlamydia suis.
KEGG pathway csui01200
Class: Pathway map

Modules complete in this genome
* Citrate cycle, second carbon oxidation, 2-oxoglutarate => oxaloacetate (M00011)
* Glycolysis, core module involving three-carbon compounds (M00002)
* Pentose phosphate pathway (Pentose phosphate cycle) (M00004)
* PRPP biosynthesis, ribose-5P => PRPP (M00005)
* Pentose phosphate pathway, oxidative phase, glucose-6P => ribulose-5P (M00006)
* Pentose phosphate pathway, non-oxidative phase, fructose-6P => ribose-5P (M00007)
* Pyruvate oxidation, pyruvate => acetyl-CoA (M00307)
